Biosynthesis of nucleotide sugars - Campylobacter californiensis
KEGG pathway ccaq01250
Organism: Campylobacter californiensis (Prokaryotes > Bacteria > Campylobacterota > Campylobacter)
Projected from a reference pathway through KEGG orthologs, so not all of it need apply to this organism.
Class: Pathway map

UDP-MurNAc biosynthesis, Fru-6P => UDP-MurNAc (module M00995, complete in this genome)
Step 1: D-Fructose 6-phosphate => D-Glucosamine 6-phosphate. L-Glutamine + D-Fructose 6-phosphate <=> L-Glutamate + D-Glucosamine 6-phosphate (R00768, EC 2.6.1.16). Catalysed by glutamine---fructose-6-phosphate transaminase (isomerizing): glmS (CCAL_1255).
Step 2: D-Glucosamine 6-phosphate => alpha-D-Glucosamine 1-phosphate. alpha-D-Glucosamine 1-phosphate <=> D-Glucosamine 6-phosphate (R02060, EC 5.4.2.10). Catalysed by phosphoglucosamine mutase: glmM (CCAL_0068).
Step 3: alpha-D-Glucosamine 1-phosphate => N-Acetyl-alpha-D-glucosamine 1-phosphate. Acetyl-CoA + alpha-D-Glucosamine 1-phosphate <=> CoA + N-Acetyl-alpha-D-glucosamine 1-phosphate (R05332, EC 2.3.1.157). Catalysed by bifunctional UDP-N-acetylglucosamine pyrophosphorylase / glucosamine-1-phosphate N-acetyltransferase: glmU (CCAL_0781).
Step 4: N-Acetyl-alpha-D-glucosamine 1-phosphate => UDP-N-acetyl-alpha-D-glucosamine. UTP + N-Acetyl-alpha-D-glucosamine 1-phosphate <=> Diphosphate + UDP-N-acetyl-alpha-D-glucosamine (R00416, EC 2.7.7.23). Catalysed by bifunctional UDP-N-acetylglucosamine pyrophosphorylase / glucosamine-1-phosphate N-acetyltransferase: glmU.
Step 5: UDP-N-acetyl-alpha-D-glucosamine => UDP-N-acetyl-3-(1-carboxyvinyl)-D-glucosamine. Phosphoenolpyruvate + UDP-N-acetyl-alpha-D-glucosamine <=> UDP-N-acetyl-3-(1-carboxyvinyl)-D-glucosamine + Orthophosphate (R00660, EC 2.5.1.7). Catalysed by UDP-N-acetylglucosamine 1-carboxyvinyltransferase: murA (CCAL_0905).
Step 6: UDP-N-acetyl-3-(1-carboxyvinyl)-D-glucosamine => UDP-N-acetylmuramate. UDP-N-acetylmuramate + NAD+ <=> UDP-N-acetyl-3-(1-carboxyvinyl)-D-glucosamine + NADH + H+ (R03191, EC 1.3.1.98). Catalysed by UDP-N-acetylmuramate dehydrogenase: murB (CCAL_1642). Alternatively: UDP-N-acetylmuramate + NADP+ <=> UDP-N-acetyl-3-(1-carboxyvinyl)-D-glucosamine + NADPH + H+ (R03192, EC 1.3.1.98). Catalysed by UDP-N-acetylmuramate dehydrogenase: murB.

CMP-KDO biosynthesis, ribulose-5P => CMP-KDO (module M00063, complete in this genome)
Step 1: D-Ribulose 5-phosphate => D-Arabinose 5-phosphate. D-Arabinose 5-phosphate <=> D-Ribulose 5-phosphate (R01530, EC 5.3.1.13). Catalysed by arabinose-5-phosphate isomerase: kpsF (CCAL_0037).
Step 2: D-Arabinose 5-phosphate => 3-Deoxy-D-manno-octulosonate 8-phosphate. 3-Deoxy-D-manno-octulosonate 8-phosphate + Orthophosphate <=> Phosphoenolpyruvate + D-Arabinose 5-phosphate + H2O (R03254, EC 2.5.1.55). Catalysed by 2-dehydro-3-deoxyphosphooctonate aldolase (KDO 8-P synthase): kdsA (CCAL_1446).
Step 3: 3-Deoxy-D-manno-octulosonate 8-phosphate => 3-Deoxy-D-manno-octulosonate. 3-Deoxy-D-manno-octulosonate 8-phosphate + H2O <=> 3-Deoxy-D-manno-octulosonate + Orthophosphate (R03350, EC 3.1.3.45). Catalysed by 3-deoxy-D-manno-octulosonate 8-phosphate phosphatase (KDO 8-P phosphatase): kdsC (CCAL_0538).
Step 4: 3-Deoxy-D-manno-octulosonate => CMP-3-deoxy-D-manno-octulosonate. CTP + 3-Deoxy-D-manno-octulosonate <=> Diphosphate + CMP-3-deoxy-D-manno-octulosonate (R03351, EC 2.7.7.38). Catalysed by 3-deoxy-manno-octulosonate cytidylyltransferase (CMP-KDO synthetase): kdsB (CCAL_0665).

UDP-BacNAc4NAc biosynthesis, UDP-GlcNAc => UDP-BacNAc4NAc (module M01010, complete in this genome)
Step 1: UDP-N-acetyl-alpha-D-glucosamine => UDP-2-acetamido-4-dehydro-2,6-dideoxyglucose. UDP-N-acetyl-alpha-D-glucosamine <=> UDP-2-acetamido-4-dehydro-2,6-dideoxyglucose + H2O (R10266, EC 4.2.1.135). Catalysed by UDP-N-acetylglucosamine 4,6-dehydratase: pglF (CCAL_1429).
Step 2: UDP-2-acetamido-4-dehydro-2,6-dideoxyglucose => UDP-2-acetamido-4-amino-2,4,6-trideoxy-alpha-D-glucose. UDP-2-acetamido-4-amino-2,4,6-trideoxy-alpha-D-glucose + 2-Oxoglutarate <=> UDP-2-acetamido-4-dehydro-2,6-dideoxyglucose + L-Glutamate (R04529, EC 2.6.1.34). Catalysed by UDP-N-acetylbacillosamine transaminase: pglE (CCAL_1428).
Step 3: UDP-2-acetamido-4-amino-2,4,6-trideoxy-alpha-D-glucose => UDP-N,N'-diacetylbacillosamine. UDP-2-acetamido-4-amino-2,4,6-trideoxy-alpha-D-glucose + Acetyl-CoA <=> UDP-N,N'-diacetylbacillosamine + CoA (R10099, EC 2.3.1.203). Catalysed by UDP-N-acetylbacillosamine N-acetyltransferase: pglD (CCAL_1427).

CMP-Pse5Ac7Ac biosynthesis, UDP-GlcNAc => CMP-Pse5Ac7Ac (module M01007, partly present)
Step 1: UDP-N-acetyl-alpha-D-glucosamine => UDP-2-acetamido-2,6-dideoxy-beta-L-arabino-hexos-4-ulose. UDP-N-acetyl-alpha-D-glucosamine <=> UDP-2-acetamido-2,6-dideoxy-beta-L-arabino-hexos-4-ulose + H2O (R09697, EC 4.2.1.115). Catalysed by UDP-N-acetylglucosamine 4,6-dehydratase: pseB (CCAL_1598).
Step 2: UDP-2-acetamido-2,6-dideoxy-beta-L-arabino-hexos-4-ulose => UDP-4-amino-4,6-dideoxy-N-acetyl-beta-L-altrosamine. UDP-4-amino-4,6-dideoxy-N-acetyl-beta-L-altrosamine + 2-Oxoglutarate <=> UDP-2-acetamido-2,6-dideoxy-beta-L-arabino-hexos-4-ulose + L-Glutamate (R09825, EC 2.6.1.92). Catalysed by UDP-4-amino-4,6-dideoxy-L-N-acetyl-beta-L-altrosamine transaminase: pseC (CCAL_1590).
Step 3: UDP-4-amino-4,6-dideoxy-N-acetyl-beta-L-altrosamine => UDP-2,4-bis(acetamido)-2,4,6-trideoxy-beta-L-altropyranose. UDP-4-amino-4,6-dideoxy-N-acetyl-beta-L-altrosamine + Acetyl-CoA <=> UDP-2,4-bis(acetamido)-2,4,6-trideoxy-beta-L-altropyranose + CoA (R09842, EC 2.3.1.202). Catalysed by UDP-4-amino-4,6-dideoxy-N-acetyl-beta-L-altrosamine N-acetyltransferase: pseH (CCAL_1593).
Step 4: UDP-2,4-bis(acetamido)-2,4,6-trideoxy-beta-L-altropyranose => 2,4-Bis(acetamido)-2,4,6-trideoxy-beta-L-altropyranose. UDP-2,4-bis(acetamido)-2,4,6-trideoxy-beta-L-altropyranose + H2O <=> 2,4-Bis(acetamido)-2,4,6-trideoxy-beta-L-altropyranose + UDP (R09834, EC 3.6.1.57). Catalysed by UDP-2,4-diacetamido-2,4,6-trideoxy-beta-L-altropyranose hydrolase: pseG (CCAL_1592).
Step 5: 2,4-Bis(acetamido)-2,4,6-trideoxy-beta-L-altropyranose => Pseudaminic acid. 2,4-Bis(acetamido)-2,4,6-trideoxy-beta-L-altropyranose + Phosphoenolpyruvate + H2O <=> Pseudaminic acid + Orthophosphate (R09841, EC 2.5.1.97). Catalysed by pseudaminic acid synthase: pseI (CCAL_1596).
Step 6: Pseudaminic acid => CMP-pseudaminic acid. Reaction R09843. No gene is listed for this step.

dTDP-D-Fuc4NAc biosynthesis, Glc-1P => dTDP-D-Fuc4NAc (module M01025, partly present)
Step 1: D-Glucose 1-phosphate => dTDP-glucose. dTTP + D-Glucose 1-phosphate <=> Diphosphate + dTDP-glucose (R02328, EC 2.7.7.24). Catalysed by glucose-1-phosphate thymidylyltransferase: rffH (CCAL_1115).
Step 2: dTDP-glucose => dTDP-4-oxo-6-deoxy-D-glucose. dTDP-glucose <=> dTDP-4-oxo-6-deoxy-D-glucose + H2O (R06513, EC 4.2.1.46). Catalysed by dTDP-glucose 4,6-dehydratase: rffG (CCAL_1114).
Step 3: dTDP-4-oxo-6-deoxy-D-glucose => dTDP-4-amino-4,6-dideoxy-D-galactose. dTDP-4-amino-4,6-dideoxy-D-galactose + 2-Oxoglutarate <=> dTDP-4-oxo-6-deoxy-D-glucose + L-Glutamate (R04438, EC 2.6.1.59). Catalysed by dTDP-4-amino-4,6-dideoxygalactose transaminase: rffA (CCAL_1110).
Step 4: dTDP-4-amino-4,6-dideoxy-D-galactose => dTDP-4-acetamido-4,6-dideoxy-alpha-D-galactose. Reaction R10142. No gene is listed for this step.

UDP-Glc biosynthesis, Glc => UDP-Glc (module M00549, partly present)
Step 1: alpha-D-Glucose => alpha-D-Glucose 6-phosphate. Reaction R01786 or R02189. No gene is listed for this step.
Step 2: alpha-D-Glucose 6-phosphate => D-Glucose 1-phosphate. D-Glucose 1-phosphate <=> alpha-D-Glucose 6-phosphate (R00959, EC 5.4.2.2). Catalysed by phosphomannomutase / phosphoglucomutase: CCAL_1118.
Step 3: D-Glucose 1-phosphate => UDP-glucose. UTP + D-Glucose 1-phosphate <=> Diphosphate + UDP-glucose (R00289, EC 2.7.7.9). Catalysed by UTP--glucose-1-phosphate uridylyltransferase: galU (CCAL_1392).

UDP-GalNAcA biosynthesis, UDP-GlcNAc => UDP-GalNAcA (module M01036, partly present)
Step 1: UDP-N-acetyl-alpha-D-glucosamine => UDP-N-acetyl-2-amino-2-deoxy-D-glucuronate. UDP-N-acetyl-alpha-D-glucosamine + 2 NAD+ + H2O <=> UDP-N-acetyl-2-amino-2-deoxy-D-glucuronate + 2 NADH + 2 H+ (R00421, EC 1.1.1.136). Catalysed by UDP-N-acetyl-D-glucosamine/UDP-N-acetyl-D-galactosamine dehydrogenase: CCAL_1414.
Step 2: UDP-N-acetyl-2-amino-2-deoxy-D-glucuronate <=> UDP-N-acetyl-D-galactosaminuronic acid. Reaction R08706. No gene is listed for this step.
Step 3: From the substrate of step 1: UDP-N-acetyl-alpha-D-glucosamine <=> UDP-N-acetyl-D-galactosamine. Reaction R00418. No gene is listed for this step.
Step 4: UDP-N-acetyl-D-galactosamine => UDP-N-acetyl-D-galactosaminuronic acid. UDP-N-acetyl-D-galactosamine + 2 NAD+ + H2O <=> UDP-N-acetyl-D-galactosaminuronic acid + 2 NADH + 2 H+ (R06894, EC 1.1.1.-). Catalysed by UDP-N-acetyl-D-glucosamine/UDP-N-acetyl-D-galactosamine dehydrogenase: CCAL_1414.

Further reactions
- D-Mannose 6-phosphate <=> D-Mannose 1-phosphate (R01818, EC 5.4.2.8). Catalysed by phosphomannomutase / phosphoglucomutase: CCAL_1118.
- UDP-glucuronate <=> UDP-D-galacturonate (R01385, EC 5.1.3.6). Catalysed by UDP-glucuronate 4-epimerase: CCAL_1471.
- UDP-N-acetyl-alpha-D-glucosamine <=> UDP-N-acetyl-D-mannosamine (R00420, EC 5.1.3.14). Catalysed by UDP-N-acetylglucosamine 2-epimerase (non-hydrolysing): rffE (CCAL_1117).
- UDP-glucose <=> UDP-alpha-D-galactose (R00291, EC 5.1.3.2). Catalysed by UDP-glucose 4-epimerase: gne (CCAL_1413).
- alpha-D-Glucose 6-phosphate <=> D-Fructose 6-phosphate (R13199, EC 5.3.1.9). Catalysed by glucose-6-phosphate isomerase: pgi (CCAL_1391).

Modules complete in this genome
- CMP-KDO biosynthesis, ribulose-5P => CMP-KDO (M00063)
- UDP-GlcNAc biosynthesis, prokaryotes, Fru-6P => UDP-GlcNAc (M00909)
- UDP-MurNAc biosynthesis, Fru-6P => UDP-MurNAc (M00995)
- UDP-BacNAc4NAc biosynthesis, UDP-GlcNAc => UDP-BacNAc4NAc (M01010)
- UDP-ManNAcA biosynthesis, UDP-GlcNAc => UDP-ManNAcA (M01014)
